inulin degradation in an organism or community that the file does not name
Subsystem of GCA_900447045.1 (dienerlab/2026_strain_course), a genome-scale metabolic model of an organism or community that the file does not name. It holds 5 reactions and 2 genes.

reaction | equation | compartment | EC | gene rule | PMID
rxn01737_c0: Raffinose fructohydrolase | H2O + Melitose → D-Fructose + Melibiose | cytosol | 3.2.1.26, 3.2.1.48 | UAWH01000005_1_825 or UAWH01000005_1_89 | -
rxn02597_c0: Stachyose fructohydrolase | H2O + Stachyose → D-Fructose + Manninotriose | cytosol | 3.2.1.26, 3.2.1.48 | UAWH01000005_1_825 or UAWH01000005_1_89 | -
rxn02760_c0: Sucrose 6-phosphate fructohydrolase | H2O + 6-Phosphosucrose → D-glucose-6-phosphate + D-Fructose | cytosol | 3.2.1.26, 3.2.1.48 | UAWH01000005_1_825 or UAWH01000005_1_89 | -
rxn15069_c0: sucrose alpha-glucohydrolase | H2O + Sucrose → ALPHA-D-GLUCOSE + FRUCTOSE | cytosol | 3.2.1.26, 3.2.1.48 | UAWH01000005_1_825 or UAWH01000005_1_89 | -
rxn15584_c0: R06102 | H2O + 6-Phosphosucrose → 6-O-phosphonato-alpha-D-glucopyranose + FRUCTOSE | cytosol | 3.2.1.26, 3.2.1.48 | UAWH01000005_1_825 or UAWH01000005_1_89 | -